One subsystem of 997_or_mb1_mdr_rdr_dp_mb2_lib_bz_fix (JorgeAEP/JorgeEspejel_MasterThesis), a genome-scale metabolic model of an organism or community that the file does not name: 7 reactions and 8 genes.
The model file names no subsystems; reactions are grouped by the subsystem or pathway that their identifiers have in BiGG, VMH, KEGG or MetaCyc, so a group may be only a fragment of its pathway.

- Isocitrate => Glyoxylate + Succinate in the cytosol. Isocitrate lyase (EC 4.1.3.1), encoded by HOBPFJ_01600.
- Acetyl-CoA + Glyoxylate + H2O => CoA + H+ + L-Malate in the cytosol. Malate synthase (EC 2.3.3.9), encoded by HOBPFJ_03299.
- L-Malate + NADP+ => CO2 + NADPH + Pyruvate in the cytosol. Malic enzyme (NADP) (EC 1.1.1.40), encoded by HOBPFJ_04200.
- H2O + Diphosphate => H+ + 2 Phosphate in the cytosol. Inorganic diphosphatase (EC 3.6.1.1), encoded by HOBPFJ_03087 or HOBPFJ_03577 or HOBPFJ_05074.
- H2O + Inorganic triphosphate => H+ + Phosphate + Diphosphate in the cytosol. Inorganic triphosphatase (EC 3.6.1.25), encoded by HOBPFJ_03577.
- CO2 + H2O + Phosphoenolpyruvate => H+ + Oxaloacetate + Phosphate in the cytosol. Phosphoenolpyruvate carboxylase (EC 4.1.1.31), encoded by HOBPFJ_05009.
- ATP + Oxaloacetate => ADP + CO2 + Phosphoenolpyruvate in the cytosol. Phosphoenolpyruvate carboxykinase (EC 4.1.1.49), encoded by HOBPFJ_04048.

Genes: HOBPFJ_01600, HOBPFJ_03299, HOBPFJ_04200, HOBPFJ_03087, HOBPFJ_03577, HOBPFJ_05074, HOBPFJ_05009, HOBPFJ_04048

Subsystem: Anaplerotic Reactions